# Lysine biosynthesis - Bradyrhizobium sp. ORS 278
KEGG pathway bra00300
Organism: Bradyrhizobium sp. ORS 278 (Prokaryotes > Bacteria > Alphaproteobacteria > Bradyrhizobium)
Projected from a reference pathway through KEGG orthologs, so not all of it need apply to this organism.
Class: Metabolism > Amino acid metabolism

[Lysine biosynthesis, succinyl-DAP pathway, aspartate => lysine (module M00016, complete in this genome)]
Step 1: L-Aspartate => 4-Phospho-L-aspartate. ATP + L-Aspartate <=> ADP + 4-Phospho-L-aspartate (R00480, EC 2.7.2.4). Catalysed by aspartate kinase: lysC (BRADO0574).
Step 2: 4-Phospho-L-aspartate => L-Aspartate 4-semialdehyde. L-Aspartate 4-semialdehyde + Orthophosphate + NADP+ <=> 4-Phospho-L-aspartate + NADPH + H+ (R02291, EC 1.2.1.11). Catalysed by aspartate-semialdehyde dehydrogenase: asd (BRADO0358), asd (BRADO3992).
Step 3: L-Aspartate 4-semialdehyde => (2S,4S)-4-Hydroxy-2,3,4,5-tetrahydrodipicolinate. L-Aspartate 4-semialdehyde + Pyruvate <=> (2S,4S)-4-Hydroxy-2,3,4,5-tetrahydrodipicolinate + H2O (R10147, EC 4.3.3.7). Catalysed by 4-hydroxy-tetrahydrodipicolinate synthase: BRADO1318, BRADO1404, BRADO4310, dapA (BRADO4475).
Step 4: (2S,4S)-4-Hydroxy-2,3,4,5-tetrahydrodipicolinate => 2,3,4,5-Tetrahydrodipicolinate. 2,3,4,5-Tetrahydrodipicolinate + NAD+ + H2O <=> (2S,4S)-4-Hydroxy-2,3,4,5-tetrahydrodipicolinate + NADH + H+ (R04198, EC 1.17.1.8). Catalysed by 4-hydroxy-tetrahydrodipicolinate reductase: dapB (BRADO0158). Alternatively: 2,3,4,5-Tetrahydrodipicolinate + NADP+ + H2O <=> (2S,4S)-4-Hydroxy-2,3,4,5-tetrahydrodipicolinate + NADPH + H+ (R04199, EC 1.17.1.8). Catalysed by 4-hydroxy-tetrahydrodipicolinate reductase: dapB.
Step 5: 2,3,4,5-Tetrahydrodipicolinate => N-Succinyl-2-L-amino-6-oxoheptanedioate. Succinyl-CoA + 2,3,4,5-Tetrahydrodipicolinate + H2O <=> CoA + N-Succinyl-2-L-amino-6-oxoheptanedioate (R04365, EC 2.3.1.117). Catalysed by 2,3,4,5-tetrahydropyridine-2,6-dicarboxylate N-succinyltransferase: dapD (BRADO0775).
Step 6: N-Succinyl-2-L-amino-6-oxoheptanedioate <=> N-Succinyl-LL-2,6-diaminoheptanedioate. N-Succinyl-LL-2,6-diaminoheptanedioate + 2-Oxoglutarate <=> N-Succinyl-2-L-amino-6-oxoheptanedioate + L-Glutamate (R04475, EC 2.6.1.17). Catalysed by acetylornithine/N-succinyldiaminopimelate aminotransferase: argM (BRADO3787), argD (BRADO6779); N-succinyldiaminopimelate aminotransferase: BRADO4682.
Step 7: N-Succinyl-LL-2,6-diaminoheptanedioate => LL-2,6-Diaminoheptanedioate. N-Succinyl-LL-2,6-diaminoheptanedioate + H2O <=> Succinate + LL-2,6-Diaminoheptanedioate (R02734, EC 3.5.1.18). Catalysed by succinyl-diaminopimelate desuccinylase: dapE (BRADO0774).
Step 8: LL-2,6-Diaminoheptanedioate <=> meso-2,6-Diaminoheptanedioate (R02735, EC 5.1.1.7). Catalysed by diaminopimelate epimerase: dapF (BRADO0383).
Step 9: meso-2,6-Diaminoheptanedioate => L-Lysine. meso-2,6-Diaminoheptanedioate <=> L-Lysine + CO2 (R00451, EC 4.1.1.20). Catalysed by diaminopimelate decarboxylase: lysA (BRADO6485).

[Further reactions]
  2-Oxoadipate <=> L-2-Aminoadipate. L-2-Aminoadipate + 2-Oxoglutarate <=> 2-Oxoadipate + L-Glutamate (R01939, EC 2.6.1.39). Catalysed by 2-aminoadipate transaminase: BRADO2132.
  meso-2,6-Diaminoheptanedioate => UDP-N-acetylmuramoyl-L-alanyl-gamma-D-glutamyl-meso-2,6-diaminopimelate. ATP + UDP-N-acetylmuramoyl-L-alanyl-D-glutamate + meso-2,6-Diaminoheptanedioate <=> ADP + Orthophosphate + UDP-N-acetylmuramoyl-L-alanyl-gamma-D-glutamyl-meso-2,6-diaminopimelate (R02788, EC 6.3.2.13). Catalysed by UDP-N-acetylmuramoyl-L-alanyl-D-glutamate--2,6-diaminopimelate ligase: murE (BRADO5664).
  UDP-N-acetylmuramoyl-L-alanyl-gamma-D-glutamyl-meso-2,6-diaminopimelate => UDP-N-acetylmuramoyl-L-alanyl-D-glutamyl-6-carboxy-L-lysyl-D-alanyl-D-alanine. ATP + UDP-N-acetylmuramoyl-L-alanyl-gamma-D-glutamyl-meso-2,6-diaminopimelate + D-Alanyl-D-alanine <=> ADP + Orthophosphate + UDP-N-acetylmuramoyl-L-alanyl-D-glutamyl-6-carboxy-L-lysyl-D-alanyl-D-alanine (R04617, EC 6.3.2.10). Catalysed by UDP-N-acetylmuramoyl-tripeptide--D-alanyl-D-alanine ligase: murF (BRADO5663).
  L-Homoserine <=> L-Aspartate 4-semialdehyde. L-Homoserine + NAD+ <=> L-Aspartate 4-semialdehyde + NADH + H+ (R01773, EC 1.1.1.3). Catalysed by homoserine dehydrogenase: hom (BRADO3572).
  L-Homoserine <=> L-Aspartate 4-semialdehyde. L-Homoserine + NADP+ <=> L-Aspartate 4-semialdehyde + NADPH + H+ (R01775, EC 1.1.1.3). Catalysed by homoserine dehydrogenase: hom.

[Modules complete in this genome]
  Lysine biosynthesis, succinyl-DAP pathway, aspartate => lysine (M00016)
